One subsystem of Path2Models BMID000000142188, a genome-scale metabolic model of Calothrix sp. PCC 7507: 26 reactions and 22 genes.
The model assigns no subsystems; reactions are grouped by the KEGG pathway of their KEGG reaction, so a group may be only a fragment of its pathway. Arrows are two-way because the pipeline did not curate directions.

1. 4-(2-carboxyphenyl)-4-oxobutanoyl-CoA dehydratase (cyclizing), EC 4.1.3.36
   H2O + 1,4-dihydroxy-2-naphthoyl-CoA(4-) <-> H(+) + 4-(2'-carboxyphenyl)-4-oxobutyryl-CoA  (intracellular)
   Genes: Cal7507_2235

2. O-Succinylbenzoate:CoA ligase (AMP-forming), EC 6.2.1.26
   diphosphate(3-) + AMP + 4-(2'-carboxyphenyl)-4-oxobutyryl-CoA <-> CoA + 2-succinatobenzoate + ATP  (intracellular)
   Genes: Cal7507_0456

3. (1R,6R)-6-hydroxy-2-succinylcyclohexa-2,4-diene-1-carboxylate hydrolyase (2-succinylbenzoate-forming), EC 4.2.1.113
   2-succinatobenzoate + H2O <-> (1R,6R)-2-(3-carboxylatopropanoyl)-6-hydroxycyclohexa-2,4-diene-1-carboxylate  (intracellular)
   Genes: Cal7507_0457

4. 2-succinyl-6-hydroxy-2,4-cyclohexadiene-1-carboxylate synthase, EC 4.2.99.20
   (1R,6R)-2-(3-carboxylatopropanoyl)-6-hydroxycyclohexa-2,4-diene-1-carboxylate + pyruvate <-> 2-succinyl-5-enolpyruvyl-6-hydroxy-3-cyclohexene-1-carboxylate  (intracellular)
   Genes: Cal7507_0974

5. 2-succinyl-5-enolpyruvyl-6-hydroxy-3-cyclohexene-1-carboxylate synthase, EC 2.2.1.9
   H(+) + 2-oxoglutarate + isochorismate(2-) <-> CO(2) + 2-succinyl-5-enolpyruvyl-6-hydroxy-3-cyclohexene-1-carboxylate  (intracellular)
   Genes: Cal7507_2238

6. 4-hydroxy-3-polyprenylbenzoate carboxy-lyase, EC 4.1.1.-
   H(+) + 4-Hydroxy-3-polyprenylbenzoate <-> CO(2) + 2-Polyprenylphenol  (intracellular)
   Genes: Cal7507_3027 or Cal7507_5148

7. 3-octaprenyl-4-hydroxybenzoate carboxy-lyase, EC 4.1.1.-
   H(+) + 4-hydroxy-3-octaprenylbenzoate <-> CO(2) + 2-octaprenylphenol  (intracellular)
   Genes: Cal7507_3027 or Cal7507_5148

8. 4-Hydroxyphenylpyruvate:oxygen oxidoreductase (hydroxylating,decarboxylating), EC 1.13.11.27
   CO(2) + homogentisate <-> 3-(4-hydroxyphenyl)pyruvate + dioxygen  (intracellular)
   Genes: Cal7507_1158

9. L-tyrosine:2-oxoglutarate aminotransferase, EC 2.6.1.1, 2.6.1.5, 2.6.1.57, 2.6.1.9
   2-oxoglutarate + L-tyrosine zwitterion <-> 3-(4-hydroxyphenyl)pyruvate + L-glutamate  (intracellular)
   Genes: Cal7507_5408 or Cal7507_0550 or Cal7507_4789

10. R08773, EC 1.14.13.-
   H2O + 2-Polyprenyl-6-methoxy-1,4-benzoquinone <-> dioxygen + 2-Polyprenyl-6-methoxyphenol  (intracellular)
   Genes: Cal7507_1835

11. R04989, EC 1.14.13.-
   2-methoxy-6-(all-trans-octaprenyl)phenol + dioxygen + NADPH <-> 6-methoxy-2-octaprenyl-1,4-benzoquinone + H2O + NADP(+)  (intracellular)
   Genes: Cal7507_1835

12. methyltransferase, EC 2.1.1.163, 2.1.1.201
   H(+) + S-adenosyl-L-homocysteine + 2-Octaprenyl-3-methyl-6-methoxy-1,4-benzoquinone <-> S-adenosyl-L-methionine + 6-methoxy-2-octaprenyl-1,4-benzoquinone  (intracellular)
   Genes: Cal7507_4755 or Cal7507_5083

13. R06859, EC 2.1.1.163
   H(+) + Phylloquinone + S-adenosyl-L-homocysteine <-> S-adenosyl-L-methionine + demethylphylloquinone  (intracellular)
   Genes: Cal7507_4755 or Cal7507_5083

14. R06858, EC 2.5.1.-
   1,4-dihydroxy-2-naphthoate + Phytyl diphosphate <-> diphosphate(3-) + CO(2) + demethylphylloquinone  (intracellular)
   Genes: Cal7507_0458

15. all-trans-polyprenyl diphosphate:1,4-dihydroxy-2-naphthoate polyprenyltransferase, EC 2.5.1.74
   1,4-dihydroxy-2-naphthoate + all-trans-Octaprenyl diphosphate <-> diphosphate(3-) + CO(2) + 2-Demethylmenaquinone  (intracellular)
   Genes: Cal7507_0458

16. S-adenosyl-L-methione:demethylmenaquinone methyltransferase, EC 2.1.1.163
   H(+) + S-adenosyl-L-homocysteine + Menaquinone <-> S-adenosyl-L-methionine + 2-Demethylmenaquinone  (intracellular)
   Genes: Cal7507_4755 or Cal7507_5083

17. S-adenosyl-L-methionine:delta-tocopherol 5-O-methyltransferase, EC 2.1.1.95
   H(+) + S-adenosyl-L-homocysteine + beta-tocopherol <-> S-adenosyl-L-methionine + delta-tocopherol  (intracellular)
   Genes: Cal7507_0600

18. R07503
   delta-tocopherol <-> 2-methyl-6-phytyl-1,4-benzoquinol  (intracellular)
   Genes: Cal7507_3269

19. phytyl-diphosphate:homogentisate phytyltransferase (decarboxylating), EC 2.5.1.-
   H(+) + homogentisate + Phytyl diphosphate <-> H(+) + diphosphate(3-) + CO(2) + 2-methyl-6-phytyl-1,4-benzoquinol  (intracellular)
   Genes: Cal7507_0601

20. Polyisopentenylpyrolinate:4-hydroxybenzoate nonaprenyltransferase, EC 2.5.1.-, 2.5.1.39
   H(+) + diphosphate(3-) + 4-Hydroxy-3-polyprenylbenzoate <-> 4-hydroxybenzoate + all-trans-Polyprenyl diphosphate  (intracellular)
   Genes: Cal7507_4903

21. all-trans-octaprenyl-diphosphate:4-hydroxybenzoate 3-octaprenyltransferase, EC 2.5.1.-, 2.5.1.39
   4-hydroxybenzoate + all-trans-Octaprenyl diphosphate <-> diphosphate(3-) + 4-hydroxy-3-octaprenylbenzoate  (intracellular)
   Genes: Cal7507_4903

22. S-adenosyl-L-methionine:gamma-tocopherol 5-O-methyltransferase, EC 2.1.1.95
   H(+) + S-adenosyl-L-homocysteine + (+)-alpha-tocopherol <-> S-adenosyl-L-methionine + gamma-tocopherol  (intracellular)
   Genes: Cal7507_0600

23. R08774, EC 2.1.1.201
   S-adenosyl-L-homocysteine + 2-Polyprenyl-3-methyl-6-methoxy-1,4-benzoquinone <-> S-adenosyl-L-methionine + 2-Polyprenyl-6-methoxy-1,4-benzoquinone  (intracellular)
   Genes: Cal7507_4755 or Cal7507_5083

24. R07502
   gamma-tocopherol <-> 2,3-dimethyl-6-phytyl-1,4-benzoquinol  (intracellular)
   Genes: Cal7507_3269

25. chorismate hydroxymutase, EC 5.4.4.2, 5.4.99.6
   chorismate(2-) <-> isochorismate(2-)  (intracellular)
   Genes: Cal7507_0459 or Cal7507_2764

26. 1,4-dihydroxy-2-naphthoyl-CoA hydrolase, EC 3.1.2.28
   H2O + 1,4-dihydroxy-2-naphthoyl-CoA(4-) <-> H(+) + CoA + 1,4-dihydroxy-2-naphthoate  (intracellular)
   Genes: Cal7507_0455

Subsystem: Ubiquinone and other terpenoid-quinone biosynthesis